Pathway: Biosynthesis of secondary metabolites - Yersinia pestis KIM10+ (biovar Mediaevalis) (part 1 of 3)
KEGG pathway ypk01110
Organism: Yersinia pestis KIM10+ (biovar Mediaevalis) (Prokaryotes > Bacteria > Enterobacteria > Yersinia)
Genes are placed on KEGG's reference pathway by orthology. The organism may not use every step.
Class: Pathway map

Heme biosynthesis, plants and bacteria, glutamate => heme (module M00121, complete in this genome)
(1) L-Glutamate <=> L-Glutamyl-tRNA(Glu). tRNA(Glu) + L-Glutamate + ATP <=> L-Glutamyl-tRNA(Glu) + Diphosphate + AMP (R05578, EC 6.1.1.17). Catalysed by glutamyl-tRNA synthetase: gltX (y1498).
(2) L-Glutamyl-tRNA(Glu) <=> (S)-4-Amino-5-oxopentanoate. L-Glutamyl-tRNA(Glu) + NADPH + H+ <=> (S)-4-Amino-5-oxopentanoate + tRNA(Glu) + NADP+ (R04109, EC 1.2.1.70). Catalysed by glutamyl-tRNA reductase: hemA (y2291).
(3) (S)-4-Amino-5-oxopentanoate <=> 5-Aminolevulinate. 5-Aminolevulinate <=> (S)-4-Amino-5-oxopentanoate (R02272, EC 5.4.3.8). Catalysed by glutamate-1-semialdehyde 2,1-aminomutase: hemL (y0799).
(4) 5-Aminolevulinate <=> Porphobilinogen. 2 5-Aminolevulinate <=> Porphobilinogen + 2 H2O (R00036, EC 4.2.1.24). Catalysed by porphobilinogen synthase: hemB (y0459).
(5) Porphobilinogen <=> Hydroxymethylbilane. 4 Porphobilinogen + H2O <=> Hydroxymethylbilane + 4 Ammonia (R00084, EC 2.5.1.61). Catalysed by hydroxymethylbilane synthase: hemC (y0381).
(6) Hydroxymethylbilane <=> Uroporphyrinogen III. Hydroxymethylbilane <=> Uroporphyrinogen III + H2O (R03165, EC 4.2.1.75). Catalysed by uroporphyrinogen-III synthase: hemD (y0380).
(7) Uroporphyrinogen III <=> Coproporphyrinogen III. Uroporphyrinogen III <=> Coproporphyrinogen III + 4 CO2 (R03197, EC 4.1.1.37). Catalysed by uroporphyrinogen decarboxylase: hemE (y0496).
(8) Coproporphyrinogen III <=> Protoporphyrinogen IX. Coproporphyrinogen III + Oxygen <=> Protoporphyrinogen IX + 2 CO2 + 2 H2O (R03220, EC 1.3.3.3). Catalysed by coproporphyrinogen III oxidase: hemF (y1451). Alternatively: Coproporphyrinogen III + 2 S-Adenosyl-L-methionine <=> Protoporphyrinogen IX + 2 CO2 + 2 L-Methionine + 2 5'-Deoxyadenosine (R06895, EC 1.3.98.3). Catalysed by oxygen-independent coproporphyrinogen III oxidase: hemN (y3807).
(9) Protoporphyrinogen IX <=> Protoporphyrin. Protoporphyrinogen IX + 3 Quinone <=> Protoporphyrin + 3 Hydroquinone (R09489, EC 1.3.5.3). Catalysed by menaquinone-dependent protoporphyrinogen oxidase: hemG (y0469).
(10) Protoporphyrin <=> Heme. Protoporphyrin + Fe2+ <=> Heme + 2 H+ (R00310, EC 4.98.1.1). Catalysed by protoporphyrin/coproporphyrin ferrochelatase: hemH (y1066).

Valine/isoleucine biosynthesis, pyruvate => valine / 2-oxobutanoate => isoleucine (module M00019, complete in this genome)
(1) Pyruvate <=> (S)-2-Acetolactate. (S)-2-Acetolactate + CO2 <=> 2 Pyruvate (R00226, EC 2.2.1.6). Catalysed by acetolactate synthase I/II/III large subunit: ilvG (y0336), ilvB (y2126), ilvI (y3640); acetolactate synthase I/III small subunit: ilvN (y2127), ilvH (y3639).
(2) (S)-2-Acetolactate <=> 3-Hydroxy-3-methyl-2-oxobutanoic acid (R05071, EC 1.1.1.86). Catalysed by ketol-acid reductoisomerase: ilvC (y0345).
(3) 3-Hydroxy-3-methyl-2-oxobutanoic acid <=> (R)-2,3-Dihydroxy-3-methylbutanoate. (R)-2,3-Dihydroxy-3-methylbutanoate + NADP+ <=> 3-Hydroxy-3-methyl-2-oxobutanoic acid + NADPH + H+ (R04440, EC 1.1.1.86). Catalysed by ketol-acid reductoisomerase: ilvC.
- Alternative to steps 2-3: (S)-2-Acetolactate => (R)-2,3-Dihydroxy-3-methylbutanoate. (R)-2,3-Dihydroxy-3-methylbutanoate + NADP+ <=> (S)-2-Acetolactate + NADPH + H+ (R04439, EC 1.1.1.86). Catalysed by ketol-acid reductoisomerase: ilvC.
(4) (R)-2,3-Dihydroxy-3-methylbutanoate <=> 3-Methyl-2-oxobutanoic acid. (R)-2,3-Dihydroxy-3-methylbutanoate <=> 3-Methyl-2-oxobutanoic acid + H2O (R04441, EC 4.2.1.9). Catalysed by dihydroxy-acid dehydratase: ilvD (y0338).
(5) 3-Methyl-2-oxobutanoic acid <=> L-Valine. L-Valine + 2-Oxoglutarate <=> 3-Methyl-2-oxobutanoic acid + L-Glutamate (R01214, EC 2.6.1.42). Catalysed by branched-chain amino acid aminotransferase: ilvE (y0337).
(6) New starting compound: 2-Oxobutanoate <=> (S)-2-Aceto-2-hydroxybutanoate. Pyruvate + 2-Oxobutanoate <=> (S)-2-Aceto-2-hydroxybutanoate + CO2 (R08648, EC 2.2.1.6). Catalysed by acetolactate synthase I/II/III large subunit: ilvG, ilvB, ilvI; acetolactate synthase I/III small subunit: ilvN, ilvH.
(7) (S)-2-Aceto-2-hydroxybutanoate <=> (R)-3-Hydroxy-3-methyl-2-oxopentanoate (R05069, EC 1.1.1.86). Catalysed by ketol-acid reductoisomerase: ilvC.
(8) (R)-3-Hydroxy-3-methyl-2-oxopentanoate <=> (R)-2,3-Dihydroxy-3-methylpentanoate. (R)-2,3-Dihydroxy-3-methylpentanoate + NADP+ <=> (R)-3-Hydroxy-3-methyl-2-oxopentanoate + NADPH + H+ (R05068, EC 1.1.1.86). Catalysed by ketol-acid reductoisomerase: ilvC.
(9) (R)-2,3-Dihydroxy-3-methylpentanoate <=> (S)-3-Methyl-2-oxopentanoic acid. (R)-2,3-Dihydroxy-3-methylpentanoate <=> (S)-3-Methyl-2-oxopentanoic acid + H2O (R05070, EC 4.2.1.9). Catalysed by dihydroxy-acid dehydratase: ilvD.
(10) (S)-3-Methyl-2-oxopentanoic acid <=> L-Isoleucine. L-Isoleucine + 2-Oxoglutarate <=> (S)-3-Methyl-2-oxopentanoic acid + L-Glutamate (R02199, EC 2.6.1.42). Catalysed by branched-chain amino acid aminotransferase: ilvE.

Histidine biosynthesis, PRPP => histidine (module M00026, complete in this genome)
(1) 5-Phospho-alpha-D-ribose 1-diphosphate <=> 1-(5-Phospho-D-ribosyl)-ATP. 1-(5-Phospho-D-ribosyl)-ATP + Diphosphate <=> ATP + 5-Phospho-alpha-D-ribose 1-diphosphate (R01071, EC 2.4.2.17). Catalysed by ATP phosphoribosyltransferase: hisG (y2620).
(2) 1-(5-Phospho-D-ribosyl)-ATP <=> Phosphoribosyl-AMP. 1-(5-Phospho-D-ribosyl)-ATP + H2O <=> Phosphoribosyl-AMP + Diphosphate (R04035, EC 3.6.1.31). Catalysed by phosphoribosyl-AMP cyclohydrolase / phosphoribosyl-ATP pyrophosphohydrolase: hisI (y2628).
(3) Phosphoribosyl-AMP <=> 5-(5-Phospho-D-ribosylaminoformimino)-1-(5-phosphoribosyl)-imidazole-4-carboxamide. Phosphoribosyl-AMP + H2O <=> 5-(5-Phospho-D-ribosylaminoformimino)-1-(5-phosphoribosyl)-imidazole-4-carboxamide (R04037, EC 3.5.4.19). Catalysed by phosphoribosyl-AMP cyclohydrolase / phosphoribosyl-ATP pyrophosphohydrolase: hisI.
(4) 5-(5-Phospho-D-ribosylaminoformimino)-1-(5-phosphoribosyl)-imidazole-4-carboxamide <=> N-(5'-Phospho-D-1'-ribulosylformimino)-5-amino-1-(5''-phospho-D-ribosyl)-4-imidazolecarboxamide (R04640, EC 5.3.1.16). Catalysed by phosphoribosylformimino-5-aminoimidazole carboxamide ribotide isomerase: hisA (y2626).
(5) N-(5'-Phospho-D-1'-ribulosylformimino)-5-amino-1-(5''-phospho-D-ribosyl)-4-imidazolecarboxamide <=> D-erythro-1-(Imidazol-4-yl)glycerol 3-phosphate. N-(5'-Phospho-D-1'-ribulosylformimino)-5-amino-1-(5''-phospho-D-ribosyl)-4-imidazolecarboxamide + L-Glutamine <=> D-erythro-1-(Imidazol-4-yl)glycerol 3-phosphate + 1-(5'-Phosphoribosyl)-5-amino-4-imidazolecarboxamide + L-Glutamate (R04558, EC 4.3.2.10). Catalysed by imidazole glycerol-phosphate synthase subunit HisF: hisF (y2627); imidazole glycerol-phosphate synthase subunit HisH: hisH (y2625).
(6) D-erythro-1-(Imidazol-4-yl)glycerol 3-phosphate <=> 3-(Imidazol-4-yl)-2-oxopropyl phosphate. D-erythro-1-(Imidazol-4-yl)glycerol 3-phosphate <=> 3-(Imidazol-4-yl)-2-oxopropyl phosphate + H2O (R03457, EC 4.2.1.19). Catalysed by imidazoleglycerol-phosphate dehydratase / histidinol-phosphatase: hisB (y2623).
(7) 3-(Imidazol-4-yl)-2-oxopropyl phosphate <=> L-Histidinol phosphate. L-Histidinol phosphate + 2-Oxoglutarate <=> 3-(Imidazol-4-yl)-2-oxopropyl phosphate + L-Glutamate (R03243, EC 2.6.1.9). Catalysed by histidinol-phosphate aminotransferase: hisC (y2622).
(8) L-Histidinol phosphate <=> L-Histidinol. L-Histidinol phosphate + H2O <=> L-Histidinol + Orthophosphate (R03013, EC 3.1.3.15). Catalysed by imidazoleglycerol-phosphate dehydratase / histidinol-phosphatase: hisB; histidinol-phosphatase: y2870.
(9) L-Histidinol <=> L-Histidinal. L-Histidinol + NAD+ <=> L-Histidinal + NADH + H+ (R03012, EC 1.1.1.23). Catalysed by histidinol dehydrogenase: hisD (y2621).
(10) L-Histidinal <=> L-Histidine. L-Histidinal + H2O + NAD+ <=> L-Histidine + NADH + H+ (R01163, EC 1.1.1.23). Catalysed by histidinol dehydrogenase: hisD.

Riboflavin biosynthesis, plants and bacteria, GTP => riboflavin/FMN/FAD (module M00125, complete in this genome)
(1) GTP <=> 2,5-Diamino-6-(5-phospho-D-ribosylamino)pyrimidin-4(3H)-one. GTP + 4 H2O <=> Formate + 2,5-Diamino-6-(5-phospho-D-ribosylamino)pyrimidin-4(3H)-one + 2 Orthophosphate (R00425, EC 3.5.4.25). Catalysed by GTP cyclohydrolase II: ribA (y2064).
(2) 2,5-Diamino-6-(5-phospho-D-ribosylamino)pyrimidin-4(3H)-one <=> 5-Amino-6-(5'-phosphoribosylamino)uracil. 2,5-Diamino-6-(5-phospho-D-ribosylamino)pyrimidin-4(3H)-one + H2O <=> 5-Amino-6-(5'-phosphoribosylamino)uracil + Ammonia (R03459, EC 3.5.4.26). Catalysed by diaminohydroxyphosphoribosylaminopyrimidine deaminase / 5-amino-6-(5-phosphoribosylamino)uracil reductase: ribD (y1000).
(3) 5-Amino-6-(5'-phosphoribosylamino)uracil <=> 5-Amino-6-(5'-phospho-D-ribitylamino)uracil. 5-Amino-6-(5'-phospho-D-ribitylamino)uracil + NADP+ <=> 5-Amino-6-(5'-phosphoribosylamino)uracil + NADPH + H+ (R03458, EC 1.1.1.193). Catalysed by diaminohydroxyphosphoribosylaminopyrimidine deaminase / 5-amino-6-(5-phosphoribosylamino)uracil reductase: ribD.
(4) 5-Amino-6-(5'-phospho-D-ribitylamino)uracil <=> 5-Amino-6-(1-D-ribitylamino)uracil. 5-Amino-6-(5'-phospho-D-ribitylamino)uracil + H2O <=> 5-Amino-6-(1-D-ribitylamino)uracil + Orthophosphate (R07280, EC 3.1.3.104). Catalysed by FMN hydrolase / 5-amino-6-(5-phospho-D-ribitylamino)uracil phosphatase: y0388.
(5) New starting compound: D-Ribulose 5-phosphate <=> L-3,4-Dihydroxybutan-2-one 4-phosphate. D-Ribulose 5-phosphate <=> L-3,4-Dihydroxybutan-2-one 4-phosphate + Formate (R07281, EC 4.1.99.12). Catalysed by 3,4-dihydroxy 2-butanone 4-phosphate synthase: ribB (y3520).
(6) 5-Amino-6-(1-D-ribitylamino)uracil + L-3,4-Dihydroxybutan-2-one 4-phosphate <=> 6,7-Dimethyl-8-(D-ribityl)lumazine. 5-Amino-6-(1-D-ribitylamino)uracil + L-3,4-Dihydroxybutan-2-one 4-phosphate <=> 6,7-Dimethyl-8-(D-ribityl)lumazine + 2 H2O + Orthophosphate (R04457, EC 2.5.1.78). Catalysed by 6,7-dimethyl-8-ribityllumazine synthase: ribH (y1001).
(7) 6,7-Dimethyl-8-(D-ribityl)lumazine <=> Riboflavin. 2 6,7-Dimethyl-8-(D-ribityl)lumazine <=> Riboflavin + 5-Amino-6-(1-D-ribitylamino)uracil (R00066, EC 2.5.1.9). Catalysed by riboflavin synthase: ribE (y1946).
(8) Riboflavin <=> FMN. ATP + Riboflavin <=> ADP + FMN (R00549, EC 2.7.1.26). Catalysed by riboflavin kinase / FMN adenylyltransferase: ribF (y3701).
(9) FMN <=> FAD. ATP + FMN <=> Diphosphate + FAD (R00161, EC 2.7.7.2). Catalysed by riboflavin kinase / FMN adenylyltransferase: ribF.

Menaquinone biosynthesis, chorismate (+ polyprenyl-PP) => menaquinol (module M00116, complete in this genome)
(1) Chorismate <=> Isochorismate (R01717, EC 5.4.4.2). Catalysed by menaquinone-specific isochorismate synthase: menF (y1659).
(2) Isochorismate <=> 2-Succinyl-5-enolpyruvyl-6-hydroxy-3-cyclohexene-1-carboxylate. Isochorismate + 2-Oxoglutarate <=> 2-Succinyl-5-enolpyruvyl-6-hydroxy-3-cyclohexene-1-carboxylate + CO2 (R08165, EC 2.2.1.9). Catalysed by 2-succinyl-5-enolpyruvyl-6-hydroxy-3-cyclohexene-1-carboxylate synthase: menD (y1660).
(3) 2-Succinyl-5-enolpyruvyl-6-hydroxy-3-cyclohexene-1-carboxylate <=> (1R,6R)-6-Hydroxy-2-succinylcyclohexa-2,4-diene-1-carboxylate. 2-Succinyl-5-enolpyruvyl-6-hydroxy-3-cyclohexene-1-carboxylate <=> (1R,6R)-6-Hydroxy-2-succinylcyclohexa-2,4-diene-1-carboxylate + Pyruvate (R08166, EC 4.2.99.20). Catalysed by 2-succinyl-6-hydroxy-2,4-cyclohexadiene-1-carboxylate synthase: y1661.
(4) (1R,6R)-6-Hydroxy-2-succinylcyclohexa-2,4-diene-1-carboxylate <=> 2-Succinylbenzoate. 2-Succinylbenzoate + H2O <=> (1R,6R)-6-Hydroxy-2-succinylcyclohexa-2,4-diene-1-carboxylate (R04031, EC 4.2.1.113). Catalysed by o-succinylbenzoate synthase: menC (y1663).
(5) 2-Succinylbenzoate <=> 2-Succinylbenzoyl-CoA. ATP + 2-Succinylbenzoate + CoA <=> AMP + Diphosphate + 2-Succinylbenzoyl-CoA (R04030, EC 6.2.1.26). Catalysed by o-succinylbenzoate---CoA ligase: menE (y1664).
(6) 2-Succinylbenzoyl-CoA <=> 1,4-Dihydroxy-2-naphthoyl-CoA. 2-Succinylbenzoyl-CoA <=> 1,4-Dihydroxy-2-naphthoyl-CoA + H2O (R07263, EC 4.1.3.36). Catalysed by naphthoate synthase: menB (y1662).
(7) 1,4-Dihydroxy-2-naphthoyl-CoA <=> 1,4-Dihydroxy-2-naphthoate. 1,4-Dihydroxy-2-naphthoyl-CoA + H2O <=> 1,4-Dihydroxy-2-naphthoate + CoA (R07262, EC 3.1.2.28). Catalysed by 1,4-dihydroxy-2-naphthoyl-CoA hydrolase: y1933.
(8) 1,4-Dihydroxy-2-naphthoate + all-trans-Polyprenyl diphosphate <=> Demethylmenaquinol. all-trans-Polyprenyl diphosphate + 1,4-Dihydroxy-2-naphthoate <=> Demethylmenaquinol + Diphosphate + CO2 (R10757, EC 2.5.1.74). Catalysed by 1,4-dihydroxy-2-naphthoate polyprenyltransferase: menA (y0293).
(9) Demethylmenaquinol <=> Menaquinol. Demethylmenaquinol + S-Adenosyl-L-methionine <=> Menaquinol + S-Adenosyl-L-homocysteine (R09736, EC 2.1.1.163). Catalysed by demethylmenaquinone methyltransferase / 2-methoxy-6-polyprenyl-1,4-benzoquinol methylase: ubiE (y0449).

Ubiquinone biosynthesis, prokaryotes, chorismate (+ polyprenyl-PP) => ubiquinol (module M00117, complete in this genome)
(1) Chorismate <=> 4-Hydroxybenzoate. 4-Hydroxybenzoate + Pyruvate <=> Chorismate (R01302, EC 4.1.3.40). Catalysed by chorismate lyase: ubiC (y0568).
(2) 4-Hydroxybenzoate + all-trans-Polyprenyl diphosphate <=> 4-Hydroxy-3-polyprenylbenzoate. all-trans-Polyprenyl diphosphate + 4-Hydroxybenzoate <=> 4-Hydroxy-3-polyprenylbenzoate + Diphosphate (R05000, EC 2.5.1.39). Catalysed by 4-hydroxybenzoate polyprenyltransferase: ubiA (y0569).
(3) 4-Hydroxy-3-polyprenylbenzoate <=> 2-Polyprenylphenol. 2-Polyprenylphenol + CO2 <=> 4-Hydroxy-3-polyprenylbenzoate (R04985, EC 4.1.1.98). Catalysed by 4-hydroxy-3-polyprenylbenzoate decarboxylase: y0461; flavin prenyltransferase: ubiX (y1606).
(4) 2-Polyprenylphenol <=> 2-Polyprenyl-6-hydroxyphenol. 2-Polyprenylphenol + NADPH + H+ + Oxygen <=> 2-Polyprenyl-6-hydroxyphenol + NADP+ + H2O (R08768, EC 1.14.13.240). Catalysed by 2-polyprenylphenol 6-hydroxylase: visC (y3295).
(5) 2-Polyprenyl-6-hydroxyphenol <=> 2-Polyprenyl-6-methoxyphenol. 2-Polyprenyl-6-hydroxyphenol + S-Adenosyl-L-methionine <=> 2-Polyprenyl-6-methoxyphenol + S-Adenosyl-L-homocysteine (R08769, EC 2.1.1.222). Catalysed by 2-polyprenyl-6-hydroxyphenyl methylase / 3-demethylubiquinone-9 3-methyltransferase: ubiG (y2973).
(6) 2-Polyprenyl-6-methoxyphenol <=> 2-Methoxy-6-all-trans-polyprenyl-1,4-benzoquinol. 2-Polyprenyl-6-methoxyphenol + Oxygen <=> 2-Methoxy-6-all-trans-polyprenyl-1,4-benzoquinol + H2O (R12658, EC 1.14.13.-). Catalysed by 2-octaprenyl-6-methoxyphenol hydroxylase: ubiH (y3296).
(7) 2-Methoxy-6-all-trans-polyprenyl-1,4-benzoquinol <=> 5-Methoxy-2-methyl-3-(all-trans-polyprenyl)benzene-1,4-diol. S-Adenosyl-L-methionine + 2-Methoxy-6-all-trans-polyprenyl-1,4-benzoquinol <=> S-Adenosyl-L-homocysteine + 5-Methoxy-2-methyl-3-(all-trans-polyprenyl)benzene-1,4-diol (R09737, EC 2.1.1.201). Catalysed by demethylmenaquinone methyltransferase / 2-methoxy-6-polyprenyl-1,4-benzoquinol methylase: ubiE.
(8) 5-Methoxy-2-methyl-3-(all-trans-polyprenyl)benzene-1,4-diol <=> 3-Demethylubiquinol. 5-Methoxy-2-methyl-3-(all-trans-polyprenyl)benzene-1,4-diol + Reduced acceptor + Oxygen <=> 3-Demethylubiquinol + Acceptor + H2O (R12067, EC 1.14.99.60). Catalysed by 3-demethoxyubiquinol 3-hydroxylase: y1196.
(9) 3-Demethylubiquinol <=> Ubiquinol. S-Adenosyl-L-methionine + 3-Demethylubiquinol <=> S-Adenosyl-L-homocysteine + Ubiquinol (R12657, EC 2.1.1.64). Catalysed by 2-polyprenyl-6-hydroxyphenyl methylase / 3-demethylubiquinone-9 3-methyltransferase: ubiG.

Siroheme biosynthesis, glutamyl-tRNA => siroheme (module M00846, complete in this genome)
(1) L-Glutamyl-tRNA(Glu) <=> (S)-4-Amino-5-oxopentanoate. Reaction R04109 (hemA), as in step 2 of module M00121.
(2) (S)-4-Amino-5-oxopentanoate <=> 5-Aminolevulinate. Reaction R02272 (hemL), as in step 3 of module M00121.
(3) 5-Aminolevulinate <=> Porphobilinogen. Reaction R00036 (hemB), as in step 4 of module M00121.
(4) Porphobilinogen <=> Hydroxymethylbilane. Reaction R00084 (hemC), as in step 5 of module M00121.
(5) Hydroxymethylbilane <=> Uroporphyrinogen III. Reaction R03165 (hemD), as in step 6 of module M00121.
(6) Uroporphyrinogen III <=> Precorrin 2. 2 S-Adenosyl-L-methionine + Uroporphyrinogen III <=> 2 S-Adenosyl-L-homocysteine + Precorrin 2 (R03194, EC 2.1.1.107). Catalysed by uroporphyrin-III C-methyltransferase / precorrin-2 dehydrogenase / sirohydrochlorin ferrochelatase: cysG (y3941); uroporphyrin-III C-methyltransferase: hemX (y0379).
(7) Precorrin 2 <=> Sirohydrochlorin. Precorrin 2 + NAD+ <=> Sirohydrochlorin + NADH + H+ (R03947, EC 1.3.1.76). Catalysed by uroporphyrin-III C-methyltransferase / precorrin-2 dehydrogenase / sirohydrochlorin ferrochelatase: cysG.
(8) Sirohydrochlorin <=> Siroheme. Siroheme + 2 H+ <=> Fe2+ + Sirohydrochlorin (R02864, EC 4.99.1.4). Catalysed by uroporphyrin-III C-methyltransferase / precorrin-2 dehydrogenase / sirohydrochlorin ferrochelatase: cysG.

Ubiquinone biosynthesis, O2-independent, prokaryotes, chorismate (+ polyprenyl-PP) => ubiquinol (module M00989, complete in this genome)
(1) Chorismate <=> 4-Hydroxybenzoate. Reaction R01302 (ubiC), as in step 1 of module M00117.
(2) 4-Hydroxybenzoate + all-trans-Polyprenyl diphosphate <=> 4-Hydroxy-3-polyprenylbenzoate. Reaction R05000 (ubiA), as in step 2 of module M00117.
(3) 4-Hydroxy-3-polyprenylbenzoate <=> 2-Polyprenylphenol. Reaction R04985 (y0461, ubiX), as in step 3 of module M00117.
(4) 2-Polyprenylphenol <=> 2-Polyprenyl-6-hydroxyphenol. 2-Polyprenylphenol + Prephenate + Acceptor <=> 2-Polyprenyl-6-hydroxyphenol + Phenylpyruvate + CO2 + Reduced acceptor (R13439, EC 1.97.1.15). Catalysed by 2-(all-trans-polyprenyl)phenol 6-hydroxylase (prephenate) UbiU: y0706; 2-(all-trans-polyprenyl)phenol 6-hydroxylase (prephenate) UbiV: y0705.
(5) 2-Polyprenyl-6-hydroxyphenol <=> 2-Polyprenyl-6-methoxyphenol. Reaction R08769 (ubiG), as in step 5 of module M00117.
(6) 2-Polyprenyl-6-methoxyphenol <=> 2-Methoxy-6-all-trans-polyprenyl-1,4-benzoquinol. 2-Polyprenyl-6-methoxyphenol + Prephenate + Acceptor <=> 2-Methoxy-6-all-trans-polyprenyl-1,4-benzoquinol + Phenylpyruvate + CO2 + Reduced acceptor (R13440, EC 1.97.1.15). Catalysed by 2-(all-trans-polyprenyl)phenol 6-hydroxylase (prephenate) UbiU: y0706; 2-(all-trans-polyprenyl)phenol 6-hydroxylase (prephenate) UbiV: y0705.
(7) 2-Methoxy-6-all-trans-polyprenyl-1,4-benzoquinol <=> 5-Methoxy-2-methyl-3-(all-trans-polyprenyl)benzene-1,4-diol. Reaction R09737 (ubiE), as in step 7 of module M00117.
(8) 5-Methoxy-2-methyl-3-(all-trans-polyprenyl)benzene-1,4-diol <=> 3-Demethylubiquinol. 5-Methoxy-2-methyl-3-(all-trans-polyprenyl)benzene-1,4-diol + Prephenate + Acceptor <=> 3-Demethylubiquinol + Phenylpyruvate + CO2 + Reduced acceptor (R13441, EC 1.97.1.15). Catalysed by 2-(all-trans-polyprenyl)phenol 6-hydroxylase (prephenate) UbiU: y0706; 2-(all-trans-polyprenyl)phenol 6-hydroxylase (prephenate) UbiV: y0705.
(9) 3-Demethylubiquinol <=> Ubiquinol. Reaction R12657 (ubiG), as in step 9 of module M00117.

Shikimate pathway, phosphoenolpyruvate + erythrose-4P => chorismate (module M00022, complete in this genome)
(1) Phosphoenolpyruvate + D-Erythrose 4-phosphate <=> 2-Dehydro-3-deoxy-D-arabino-heptonate 7-phosphate. Phosphoenolpyruvate + D-Erythrose 4-phosphate + H2O <=> 2-Dehydro-3-deoxy-D-arabino-heptonate 7-phosphate + Orthophosphate (R01826, EC 2.5.1.54). Catalysed by 3-deoxy-7-phosphoheptulonate synthase: aroF (y0903), aroH (y1928), aroG (y3049).
(2) 2-Dehydro-3-deoxy-D-arabino-heptonate 7-phosphate <=> 3-Dehydroquinate. 2-Dehydro-3-deoxy-D-arabino-heptonate 7-phosphate <=> 3-Dehydroquinate + Orthophosphate (R03083, EC 4.2.3.4). Catalysed by 3-dehydroquinate synthase: aroB (y3934).
(3) 3-Dehydroquinate <=> 3-Dehydroshikimate. 3-Dehydroquinate <=> 3-Dehydroshikimate + H2O (R03084, EC 4.2.1.10). Catalysed by 3-dehydroquinate dehydratase II: y0207.
(4) 3-Dehydroshikimate <=> Shikimate. Shikimate + NADP+ <=> 3-Dehydroshikimate + NADPH + H+ (R02413, EC 1.1.1.25). Catalysed by shikimate dehydrogenase: y1769, aroE (y4028).
(5) Shikimate <=> Shikimate 3-phosphate. ATP + Shikimate <=> ADP + Shikimate 3-phosphate (R02412, EC 2.7.1.71). Catalysed by shikimate kinase: aroL (y0972), aroK (y3933).
(6) Shikimate 3-phosphate <=> 5-O-(1-Carboxyvinyl)-3-phosphoshikimate. Phosphoenolpyruvate + Shikimate 3-phosphate <=> Orthophosphate + 5-O-(1-Carboxyvinyl)-3-phosphoshikimate (R03460, EC 2.5.1.19). Catalysed by 3-phosphoshikimate 1-carboxyvinyltransferase: aroA (y2783).
(7) 5-O-(1-Carboxyvinyl)-3-phosphoshikimate <=> Chorismate. 5-O-(1-Carboxyvinyl)-3-phosphoshikimate <=> Chorismate + Orthophosphate (R01714, EC 4.2.3.5). Catalysed by chorismate synthase: aroC (y1585).

Glyoxylate cycle (module M00012, complete in this genome)
(1) Acetyl-CoA + Oxaloacetate <=> Citrate. Citrate + CoA <=> Acetyl-CoA + H2O + Oxaloacetate (R00351, EC 2.3.3.1). Catalysed by citrate synthase: gltA (y3072).
(2) Citrate <=> cis-Aconitate. Citrate <=> cis-Aconitate + H2O (R01325, EC 4.2.1.3). Catalysed by aconitate hydratase 2 / 2-methylisocitrate dehydratase: acnB (y0771); aconitate hydratase A / 2-methylisocitrate dehydratase: acnA (y2063).
(3) cis-Aconitate <=> Isocitrate. Isocitrate <=> cis-Aconitate + H2O (R01900, EC 4.2.1.3). Catalysed by aconitate hydratase 2 / 2-methylisocitrate dehydratase: acnB; aconitate hydratase A / 2-methylisocitrate dehydratase: acnA.
(4) Isocitrate <=> Glyoxylate. Isocitrate <=> Succinate + Glyoxylate (R00479, EC 4.1.3.1). Catalysed by isocitrate/methylisocitrate lyase: aceA (y0016).
(5) Acetyl-CoA + Glyoxylate <=> (S)-Malate. (S)-Malate + CoA <=> Acetyl-CoA + H2O + Glyoxylate (R00472, EC 2.3.3.9). Catalysed by malate synthase: aceB (y0015).
(6) (S)-Malate <=> Oxaloacetate. (S)-Malate + NAD+ <=> Oxaloacetate + NADH + H+ (R00342, EC 1.1.1.37). Catalysed by malate dehydrogenase: mdh (y0668).

Threonine biosynthesis, aspartate => homoserine => threonine (module M00018, complete in this genome)
(1) L-Aspartate <=> 4-Phospho-L-aspartate. ATP + L-Aspartate <=> ADP + 4-Phospho-L-aspartate (R00480, EC 2.7.2.4). Catalysed by aspartate kinase: lysC (y0023); bifunctional aspartokinase / homoserine dehydrogenase 1: thrA (y3718); bifunctional aspartokinase / homoserine dehydrogenase 2: metL (y0303).
(2) 4-Phospho-L-aspartate <=> L-Aspartate 4-semialdehyde. L-Aspartate 4-semialdehyde + Orthophosphate + NADP+ <=> 4-Phospho-L-aspartate + NADPH + H+ (R02291, EC 1.2.1.11). Catalysed by aspartate-semialdehyde dehydrogenase: asd (y3880).
(3) L-Aspartate 4-semialdehyde <=> L-Homoserine. L-Homoserine + NAD+ <=> L-Aspartate 4-semialdehyde + NADH + H+ (R01773, EC 1.1.1.3). Catalysed by bifunctional aspartokinase / homoserine dehydrogenase 1: thrA; bifunctional aspartokinase / homoserine dehydrogenase 2: metL. Alternatively: L-Homoserine + NADP+ <=> L-Aspartate 4-semialdehyde + NADPH + H+ (R01775, EC 1.1.1.3). Catalysed by bifunctional aspartokinase / homoserine dehydrogenase 1: thrA; bifunctional aspartokinase / homoserine dehydrogenase 2: metL.
(4) L-Homoserine <=> O-Phospho-L-homoserine. ATP + L-Homoserine <=> ADP + O-Phospho-L-homoserine (R01771, EC 2.7.1.39). Catalysed by homoserine kinase: thrB (y3716).
(5) O-Phospho-L-homoserine <=> L-Threonine. O-Phospho-L-homoserine + H2O <=> L-Threonine + Orthophosphate (R01466, EC 4.2.3.1). Catalysed by threonine synthase: thrC (y3715).

Pantothenate biosynthesis, valine/L-aspartate => pantothenate (module M00119, complete in this genome)
(1) L-Valine <=> 3-Methyl-2-oxobutanoic acid. Reaction R01214 (ilvE), as in step 5 of module M00019.
(2) 3-Methyl-2-oxobutanoic acid <=> 2-Dehydropantoate. 5,10-Methylenetetrahydrofolate + 3-Methyl-2-oxobutanoic acid + H2O <=> Tetrahydrofolate + 2-Dehydropantoate (R01226, EC 2.1.2.11). Catalysed by 3-methyl-2-oxobutanoate hydroxymethyltransferase: panB (y0786).
(3) 2-Dehydropantoate <=> (R)-Pantoate. (R)-Pantoate + NADP+ <=> 2-Dehydropantoate + NADPH + H+ (R02472, EC 1.1.1.169). Catalysed by 2-dehydropantoate 2-reductase: apbA (y1014).
(4) New starting compound: L-Aspartate <=> beta-Alanine. L-Aspartate <=> beta-Alanine + CO2 (R00489, EC 4.1.1.11). Catalysed by aspartate 1-decarboxylase: panD (y0784).
(5) (R)-Pantoate + beta-Alanine <=> Pantothenate. ATP + (R)-Pantoate + beta-Alanine <=> AMP + Diphosphate + Pantothenate (R02473, EC 6.3.2.1). Catalysed by pantoate--beta-alanine ligase: panC (y0785).

Deferoxamine biosynthesis, lysine => deferoxamine E/B (module M01053, complete in this genome)
(1) L-Lysine <=> Cadaverine. L-Lysine <=> Cadaverine + CO2 (R00462, EC 4.1.1.18). Catalysed by lysine decarboxylase: ysuJ (y2641).
(2) Cadaverine => N-Hydroxycadaverine. Cadaverine + FADH2 + Oxygen <=> N-Hydroxycadaverine + FAD + H2O (R13598, EC 1.14.13.-). Catalysed by putrescine/cadaverine/1,3-diaminopropane N-hydroxylase: ysuI (y2640).
(3) N-Hydroxycadaverine => N1-Hydroxy-N1-succinylcadaverine. N-Hydroxycadaverine + Succinyl-CoA <=> N1-Hydroxy-N1-succinylcadaverine + CoA (R13599, EC 2.3.1.-). Catalysed by hydroxycadaverine acyltransferase: ysuH (y2639).
(4) N1-Hydroxy-N1-succinylcadaverine => Desferrioxamine G1. 3 N1-Hydroxy-N1-succinylcadaverine + ATP <=> Desferrioxamine G1 + Diphosphate + AMP + H2O (R13601, EC 6.3.2.-). Catalysed by desferrioxamine E synthetase: ysuG (y2638).
(5) Desferrioxamine G1 => Desferrioxamine E. Desferrioxamine G1 + ATP <=> Desferrioxamine E + Diphosphate + AMP (R13602, EC 2.3.1.-). Catalysed by desferrioxamine E synthetase: ysuG.
(6) From the product of step 2: N-Hydroxycadaverine => N-Hydroxy-N-acetylcadaverine. N-Hydroxycadaverine + Acetyl-CoA <=> N-Hydroxy-N-acetylcadaverine + CoA (R13600). Catalysed by hydroxycadaverine acyltransferase: ysuH.
(7) N-Hydroxy-N-acetylcadaverine + N1-Hydroxy-N1-succinylcadaverine => Deferoxamine. Reaction R13603. No gene is listed for this step.

Leucine biosynthesis, 2-oxoisovalerate => 2-oxoisocaproate (module M00432, complete in this genome)
(1) 3-Methyl-2-oxobutanoic acid + Acetyl-CoA <=> alpha-Isopropylmalate. alpha-Isopropylmalate + CoA <=> Acetyl-CoA + 3-Methyl-2-oxobutanoic acid + H2O (R01213, EC 2.3.3.13). Catalysed by 2-isopropylmalate synthase: leuA (y3645).
(2) alpha-Isopropylmalate <=> (2R,3S)-3-Isopropylmalate. alpha-Isopropylmalate <=> 2-Isopropylmaleate + H2O (R03968, EC 4.2.1.33). Catalysed by 3-isopropylmalate/(R)-2-methylmalate dehydratase large subunit: leuC (y3647); 3-isopropylmalate/(R)-2-methylmalate dehydratase small subunit: leuD (y3648). Then: (2R,3S)-3-Isopropylmalate <=> 2-Isopropylmaleate + H2O (R04001, EC 4.2.1.33). Catalysed by 3-isopropylmalate/(R)-2-methylmalate dehydratase large subunit: leuC; 3-isopropylmalate/(R)-2-methylmalate dehydratase small subunit: leuD.
(3) (2R,3S)-3-Isopropylmalate => 4-Methyl-2-oxopentanoate. (2R,3S)-3-Isopropylmalate + NAD+ <=> (2S)-2-Isopropyl-3-oxosuccinate + NADH + H+ (R04426, EC 1.1.1.85). Catalysed by 3-isopropylmalate dehydrogenase: leuB (y3646). Then: 4-Methyl-2-oxopentanoate + CO2 <=> (2S)-2-Isopropyl-3-oxosuccinate (R01652). Non-enzymatic.

Aerobactin biosynthesis, lysine => aerobactin (module M00918, complete in this genome)
(1) L-Lysine <=> N6-Hydroxy-L-lysine. L-Lysine + Oxygen + NADPH + H+ <=> N6-Hydroxy-L-lysine + NADP+ + H2O (R00448, EC 1.14.13.59). Catalysed by lysine N6-hydroxylase: iucD (y3384).
(2) N6-Hydroxy-L-lysine <=> N6-Acetyl-N6-hydroxy-L-lysine. Acetyl-CoA + N6-Hydroxy-L-lysine <=> CoA + N6-Acetyl-N6-hydroxy-L-lysine (R03168, EC 2.3.1.102). Catalysed by acetyl CoA:N6-hydroxylysine acetyl transferase: iucB (y3382).
